One subsystem of Bacillus_sp._bc15_proteins_newids (pranjan77/syncom_tests), a genome-scale metabolic model of Bacillus sp. bc15: 7 reactions and 7 genes.
The model file names no subsystems; reactions are grouped by the subsystem or pathway that their identifiers have in BiGG, VMH, KEGG or MetaCyc, so a group may be only a fragment of its pathway.

reaction | equation | compartment | EC | gene rule | PMID
Acetyl CoA C acyltransferase  decanoyl CoA | Acetyl-CoA + Decanoyl CoA <=> 3-Oxododecanoyl-CoA + CoA | cytosol | 2.3.1.16 | Bacillus_sp__bc15_BUA87_RS22435 | -
Acetyl CoA C acyltransferase  dodecanoyl CoA | Acetyl-CoA + Dodecanoyl CoA n C120CoA <=> 3-Oxotetradecanoyl-CoA + CoA | cytosol | - | Bacillus_sp__bc15_BUA87_RS22435 | -
Acyl CoA dehydrogenase  decanoyl CoA | Decanoyl CoA + NAD+ <=> Trans-Dec-2-enoyl-CoA + H+ + NADH | cytosol | 1.3.99.3 | Bacillus_sp__bc15_BUA87_RS14745 or Bacillus_sp__bc15_BUA87_RS14750 | -
Acyl CoA dehydrogenase  dodecanoyl CoA | Dodecanoyl CoA n C120CoA + NAD+ <=> H+ + NADH + Trans Dodec 2 enoyl CoA | cytosol | - | Bacillus_sp__bc15_BUA87_RS14745 or Bacillus_sp__bc15_BUA87_RS14750 | -
3 hydroxyacyl CoA dehydratase  3 hydroxydodecanoyl CoA | (S)-3-Hydroxydodecanoyl-CoA <=> H2O + Trans Dodec 2 enoyl CoA | cytosol | 4.2.1.17, 4.2.1.74 | Bacillus_sp__bc15_BUA87_RS04005 or Bacillus_sp__bc15_BUA87_RS18495 | -
3 hydroxyacyl CoA dehydrogenase  acetoacetyl CoA | Acetoacetyl-CoA + H+ + NADH <=> S 3 Hydroxybutyryl CoA + NAD+ | cytosol | 1.1.1.35 | Bacillus_sp__bc15_BUA87_RS14755 or Bacillus_sp__bc15_BUA87_RS22440 | -
3 hydroxyacyl CoA dehydratase  3 hydroxybutanoyl CoA | S 3 Hydroxybutyryl CoA <=> Crotonoyl-CoA + H2O | cytosol | 4.2.1.150, 4.2.1.17, 4.2.1.55 | Bacillus_sp__bc15_BUA87_RS04005 or Bacillus_sp__bc15_BUA87_RS18495 | -

Genes: Bacillus_sp__bc15_BUA87_RS22435, Bacillus_sp__bc15_BUA87_RS14745, Bacillus_sp__bc15_BUA87_RS14750, Bacillus_sp__bc15_BUA87_RS04005, Bacillus_sp__bc15_BUA87_RS18495, Bacillus_sp__bc15_BUA87_RS14755, Bacillus_sp__bc15_BUA87_RS22440

Subsystem: Lipids